One subsystem of 1496.5991.PATRIC.KEGGprot.bhi (csbl/cdifficile_diet_interactions), a genome-scale metabolic model of an organism or community that the file does not name: 8 reactions and 13 genes.
The model file names no subsystems; reactions are grouped by the subsystem or pathway that their identifiers have in BiGG, VMH, KEGG or MetaCyc, so a group may be only a fragment of its pathway.
Identifiers like dmi:Desmer_1800 are KEGG genes, often of other species, which seem to stand in for this genome's matching genes.

- Lactoyl-CoA <=> H2O + Acrylyl-CoA in the cytosol. Lactoyl-CoA hydro-lyase (EC 4.2.1.54), encoded by dmi:Desmer_1800 or meg:DKB62_04100 or cno:NT01CX_2368.
- Acetate + Acetoacetyl-CoA <=> Acetyl-CoA + Acetoacetate in the cytosol. Acetoacetyl-CoA:acetate CoA-transferase (EC 2.8.3.-, 2.8.3.8), encoded by cdc:CD196_2518 or cdf:CD630_26780.
- Propanal + NADH + H+ <=> Optal + NAD in the cytosol. Propane-1,3-diol:NAD+ 1-oxidoreductase (EC 1.1.1.1, 1.1.1.202), encoded by pdc:CDIF630_02111.
- Glycerone-phosphate => Phosphate + 2-Oxopropanal in the cytosol. Glycerone-Phosphate Phosphate-Lyase (Methylglyoxal-Forming) (EC 4.2.3.3), encoded by cdf:CD630_11530.
- Propionate + ATP + CoA <=> ADP + Phosphate + Propionyl-CoA in the cytosol. Propanoate:CoA ligase (ADP-forming) (EC 6.2.1.13), encoded by tgg:A3K92_07265.
- Phosphate + Propionyl-CoA <=> Propionyl phosphate + CoA in the cytosol. PTAALT-RXN (EC 2.3.1.-, 2.3.1.222, 2.3.1.8), encoded by pdc:CDIF630_02124 or cdc:CD196_2524 or rtg:NCTC13098_06494.
- ATP + Propionate <=> ADP + Propionyl phosphate in the cytosol. ATP:propanoate phosphotransferase (EC 2.7.2.1, 2.7.2.15), encoded by cdf:CD630_11750.
- 2-Hydroxybutyrate + NAD <=> NADH + H+ + 2-Oxobutyrate in the cytosol. 2-Hydroxybutyrate:NAD+ oxidoreductase (EC 1.1.1.27), encoded by cdf:CD630_21640.

Genes: dmi:Desmer_1800, meg:DKB62_04100, cno:NT01CX_2368, cdc:CD196_2518, cdf:CD630_26780, pdc:CDIF630_02124, cdc:CD196_2524, rtg:NCTC13098_06494, pdc:CDIF630_02111, cdf:CD630_11530, tgg:A3K92_07265, cdf:CD630_11750, cdf:CD630_21640

Subsystem: Propanoate metabolism